tRNA charging in an organism or community that the file does not name
Subsystem of GCA_001729785.1 (dienerlab/2026_strain_course), a genome-scale metabolic model of an organism or community that the file does not name. It holds 21 reactions and 23 genes.

1. L-Tyrosine:tRNA(Tyr) ligase (AMP-forming), EC 6.1.1.1
   ATP + L-Tyrosine + tRNA(Tyr) <=> PPi + H+ + AMP + L-Tyrosyl-tRNA(Tyr)  (cytosol)
   Genes: CP017183_1_1884

2. L-Alanine:tRNA(Ala) ligase (AMP-forming), EC 6.1.1.7
   ATP + L-Alanine + tRNA(Ala) <=> PPi + H+ + AMP + L-Alanyl-tRNA  (cytosol)
   Genes: CP017183_1_3348

3. L-Arginine:tRNA(Arg) ligase (AMP-forming), EC 6.1.1.19
   ATP + L-Arginine + tRNA(Arg) <=> PPi + H+ + AMP + L-Arginyl-tRNA  (cytosol)
   Genes: CP017183_1_2630

4. L-Aspartate:tRNAAsn ligase (AMP-forming), EC 6.1.1.23, 6.1.1.12
   ATP + L-Aspartate + tRNA(Asn) => PPi + H+ + AMP + Asp-tRNA(Asn)  (cytosol)
   Genes: CP017183_1_2608

5. L-Asparagine:tRNA(Asn) ligase (AMP-forming), EC 6.1.1.22
   ATP + L-Asparagine + tRNA(Asn) <=> PPi + H+ + AMP + Asn-tRNA(Asn)  (cytosol)
   Genes: CP017183_1_1462

6. L-Cysteine:tRNA(Cys) ligase (AMP-forming), EC 6.1.1.16
   ATP + L-Cysteine + tRNA(Cys) <=> PPi + H+ + AMP + L-Cysteinyl-tRNA(Cys)  (cytosol)
   Genes: CP017183_1_1027

7. L-Glutamine:tRNA(Gln) ligase (AMP-forming), EC 6.1.1.18
   ATP + L-Glutamine + tRNA(Gln) <=> PPi + H+ + AMP + Gln-tRNA(Gln)  (cytosol)
   Genes: CP017183_1_1210

8. Glycine:tRNA(Gly) ligase (AMP-forming), EC 6.1.1.14
   ATP + Glycine + tRNA(Gly) => PPi + H+ + AMP + Glycyl-tRNA(Gly)  (cytosol)
   Genes: CP017183_1_4117 and CP017183_1_4118

9. L-Histidine:tRNA(His) ligase (AMP-forming), EC 6.1.1.21
   ATP + L-Histidine + tRNA(His) <=> PPi + H+ + AMP + L-Histidyl-tRNA(His)  (cytosol)
   Genes: CP017183_1_3121

10. L-Isoleucine:tRNA(Ile) ligase (AMP-forming), EC 6.1.1.5
   ATP + L-Isoleucine + tRNA(Ile) => PPi + H+ + AMP + L-Isoleucyl-tRNA(Ile)  (cytosol)
   Genes: CP017183_1_3831 or CP017183_1_654

11. L-Leucine:tRNA(Leu) ligase (AMP-forming), EC 6.1.1.4
   ATP + L-Leucine + tRNA(Leu) <=> PPi + H+ + AMP + L-Leucyl-tRNA  (cytosol)
   Genes: CP017183_1_1187

12. L-Methionine:tRNAMet ligase (AMP-forming), EC 6.1.1.10
   ATP + L-Methionine + tRNA(Met) <=> PPi + H+ + AMP + L-Methionyl-tRNA  (cytosol)
   Genes: CP017183_1_2854

13. L-Phenylalanine:tRNA(Ala) ligase (AMP-forming), EC 6.1.1.20
   ATP + L-Phenylalanine + tRNA(Phe) <=> PPi + H+ + AMP + L-Phenylalanyl-tRNA(Phe)  (cytosol)
   Genes: CP017183_1_1785 and CP017183_1_1786

14. L-Proline:tRNA(Pro) ligase (AMP-forming), EC 6.1.1.15
   ATP + L-Proline + tRNA(Pro) <=> PPi + 2 H+ + AMP + L-Prolyl-tRNA(Pro)  (cytosol)
   Genes: CP017183_1_806

15. L-Serine:tRNA(Ser) ligase (AMP-forming), EC 6.1.1.11
   ATP + L-Serine + tRNA(Ser) <=> PPi + 2 H+ + AMP + L-Seryl-tRNA(Ser)  (cytosol)
   Genes: CP017183_1_1429

16. L-Threonine:tRNA(Thr) ligase (AMP-forming), EC 6.1.1.3
   ATP + L-Threonine + tRNA(Thr) <=> PPi + 2 H+ + AMP + L-Threonyl-tRNA(Thr)  (cytosol)
   Genes: CP017183_1_1781

17. L-Tryptophan -tRNA(Trp) ligase (AMP-forming), EC 6.1.1.2
   ATP + L-Tryptophan + tRNA(Trp) => PPi + H+ + AMP + L-Tryptophanyl-tRNA(Trp)  (cytosol)
   Genes: CP017183_1_3972 or CP017183_1_530

18. L-Valine:tRNAVal ligase (AMP-forming), EC 6.1.1.9
   ATP + L-Valine + tRNA(Val) <=> PPi + H+ + AMP + L-Valyl-tRNA(Val)  (cytosol)
   Genes: CP017183_1_3831 or CP017183_1_654

19. L-Aspartate:tRNA(Asp) ligase (AMP-forming), EC 6.1.1.23, 6.1.1.12
   ATP + L-Aspartate + tRNA(Asp) <=> PPi + H+ + AMP + L-Aspartyl-tRNA(Asp)  (cytosol)
   Genes: CP017183_1_2608

20. L-Glutamate:tRNA(Glu) ligase (AMP-forming), EC 6.1.1.17
   ATP + L-Glutamate + tRNA-Glu => PPi + H+ + AMP + L-Glutamyl-tRNA-Glu  (cytosol)
   Genes: CP017183_1_3039

21. Lysyl-tRNA synthetase, EC 6.1.1.6
   ATP + L-Lysine + tRNA(Lys) <=> PPi + H+ + AMP + L-Lysine-tRNA (Lys)  (cytosol)
   Genes: CP017183_1_3528

Genes: CP017183_1_1884, CP017183_1_3348, CP017183_1_2630, CP017183_1_2608, CP017183_1_1462, CP017183_1_1027, CP017183_1_1210, CP017183_1_4117, CP017183_1_4118, CP017183_1_3121, CP017183_1_3831, CP017183_1_654, CP017183_1_1187, CP017183_1_2854, CP017183_1_1785, CP017183_1_1786, CP017183_1_806, CP017183_1_1429, CP017183_1_1781, CP017183_1_3972, CP017183_1_530, CP017183_1_3039, CP017183_1_3528